A KEGG organism pathway
Organism: Cheilinus undulatus (humphead wrasse) (Eukaryotes > Animals > Fishes > other Teleostei) (part 7 of 13)
The steps and any description are KEGG's general ones. This genome's genes are matched to them by orthology.

[Further reactions]
  Sulfate <=> Adenylyl sulfate. ATP + Sulfate <=> Diphosphate + Adenylyl sulfate (R00529, EC 2.7.7.4). Catalysed by 3'-phosphoadenosine 5'-phosphosulfate synthase: papss1 (121509036), 121510955.
  Adenylyl sulfate <=> 3'-Phosphoadenylyl sulfate. ATP + Adenylyl sulfate <=> ADP + 3'-Phosphoadenylyl sulfate (R00509, EC 2.7.1.25). Catalysed by 3'-phosphoadenosine 5'-phosphosulfate synthase: papss1, 121510955.
  2,5-Dioxopentanoate <=> 2-Oxoglutarate. 2,5-Dioxopentanoate + NADP+ + H2O <=> 2-Oxoglutarate + NADPH + H+ (R00264, EC 1.2.1.3). Catalysed by aldehyde dehydrogenase (NAD+): aldh16a1, 121513596, 121518780, 121518974, 121522990, 121527347.
  Phenylpyruvate <=> L-Phenylalanine. L-Phenylalanine + 2-Oxoglutarate <=> Phenylpyruvate + L-Glutamate (R00694, EC 2.6.1.1, 2.6.1.5). Catalysed by tyrosine aminotransferase: tat; aspartate aminotransferase, cytoplasmic: 121508588, got1l1, got1; aspartate aminotransferase, mitochondrial: got2b.
  L-Glutamate 5-semialdehyde <=> L-Glutamate. L-Glutamate 5-semialdehyde + NADP+ + H2O <=> L-Glutamate + NADPH + H+ (R13148, EC 1.2.1.88). Catalysed by 1-pyrroline-5-carboxylate dehydrogenase: aldh4a1 (121507230).
  D-Mannose 6-phosphate <=> 3-Deoxy-D-glycero-D-galacto-non-2-ulopyranosonate 9-phosphate. Phosphoenolpyruvate + D-Mannose 6-phosphate + H2O <=> 3-Deoxy-D-glycero-D-galacto-non-2-ulopyranosonate 9-phosphate + Orthophosphate (R11439, EC 2.5.1.132). Catalysed by sialic acid synthase: 121507902, 121508708, 121508709.
  3-Deoxy-D-glycero-D-galacto-non-2-ulopyranosonate <=> CMP-3-deoxy-D-glycero-D-galacto-non-2-ulopyranosonate. CTP + 3-Deoxy-D-glycero-D-galacto-non-2-ulopyranosonate <=> Diphosphate + CMP-3-deoxy-D-glycero-D-galacto-non-2-ulopyranosonate (R11441, EC 2.7.7.92). Catalysed by N-acylneuraminate/3-deoxy-D-glycero-D-galacto-nononate cytidylyltransferase: cmasa.
  UDP-glucuronate <=> UDP-D-xylose. UDP-glucuronate <=> UDP-D-xylose + CO2 (R01384, EC 4.1.1.35). Catalysed by UDP-glucuronate decarboxylase: uxs1 (121522829).
  N-Acetyl-D-glucosamine <=> N-Acetyl-D-glucosamine 6-phosphate. ATP + N-Acetyl-D-glucosamine <=> ADP + N-Acetyl-D-glucosamine 6-phosphate (R01201, EC 2.7.1.59). Catalysed by N-acetylglucosamine kinase: nagk (121504701).
  L-Ornithine <=> Putrescine. L-Ornithine <=> Putrescine + CO2 (R00670, EC 4.1.1.17). Catalysed by ornithine decarboxylase: odc1 (121526704), 121529532.
  Lc3Cer <=> Paragloboside. UDP-D-galactose + Lc3Cer <=> UDP + Paragloboside (R05977, EC 2.4.1.275, 2.4.1.-). Catalysed by beta-1,4-galactosyltransferase 1: b4galt1l, 121527509, 121527692, 121527693; beta-1,4-galactosyltransferase 2: b4galt2; beta-1,4-galactosyltransferase 3: si:dkey-199f5.8, b4galt3; beta-1,4-galactosyltransferase 4: b4galt4 (121518801).
  Hexadecanoic acid <=> Palmitoyl-CoA. ATP + Hexadecanoic acid + CoA <=> AMP + Palmitoyl-CoA + Diphosphate (R01280, EC 6.2.1.3). Catalysed by long-chain-fatty-acid---CoA ligase: 121506608, acsl1a (121508446), acsl2 (121510468), acsl3a (121515981), acsl4a (121516238), acsl6 (121519229), acsl3b (121520019), acsl5 (121528820); long-chain-fatty-acid---CoA ligase: 121510091, acsbg2 (121512325).
  Ubiquinone + NADH + H+ => Ubiquinol + NAD+. Ubiquinone + NADH + H+ + 4 H+ <=> Ubiquinol + NAD+ + 4 H+ (R11945, EC 7.1.1.2). Catalysed by NADH-ubiquinone oxidoreductase chain 1: ND1 (8774884); NADH-ubiquinone oxidoreductase chain 2: ND2 (8774885); NADH-ubiquinone oxidoreductase chain 3: ND3 (8774891); NADH-ubiquinone oxidoreductase chain 4: ND4 (8774893); NADH-ubiquinone oxidoreductase chain 4L: ND4L (8774887); NADH-ubiquinone oxidoreductase chain 5: ND5 (8774894); NADH-ubiquinone oxidoreductase chain 6: ND6 (8774895); NADH dehydrogenase (ubiquinone) Fe-S protein 1: 121506404, 121523052; NADH dehydrogenase (ubiquinone) Fe-S protein 2: ndufs2 (121504118); NADH dehydrogenase (ubiquinone) Fe-S protein 3: ndufs3 (121514557); NADH dehydrogenase (ubiquinone) Fe-S protein 7: ndufs7 (121511783); NADH dehydrogenase (ubiquinone) Fe-S protein 8: ndufs8a (121507976), ndufs8b (121516742); NADH dehydrogenase (ubiquinone) flavoprotein 1: 121514031, ndufv1 (121523184); NADH dehydrogenase (ubiquinone) flavoprotein 2: ndufv2 (121520003).
  Ubiquinone + Succinate <=> Ubiquinol + Fumarate (R13223, EC 1.3.5.1). Catalysed by succinate dehydrogenase (ubiquinone) flavoprotein subunit: sdha; succinate dehydrogenase (ubiquinone) iron-sulfur subunit: sdhb, 121517616.
  D-Ribose 5-phosphate <=> 5-Phospho-alpha-D-ribose 1-diphosphate. ATP + D-Ribose 5-phosphate <=> AMP + 5-Phospho-alpha-D-ribose 1-diphosphate (R01049, EC 2.7.6.1). Catalysed by ribose-phosphate pyrophosphokinase: 121506305, 121516537.
  (Glc)3 (GlcNAc)2 (Man)9 (PP-Dol)1 + Protein asparagine <=> Dolichyl diphosphate + (Glc)3 (GlcNAc)2 (Man)9 (Asn)1. Protein asparagine + G00008 <=> Dolichyl diphosphate + G00009 (R05976, EC 2.4.99.18). Catalysed by dolichyl-diphosphooligosaccharide---protein glycosyltransferase subunit 4: ost4 (121521607); dolichyl-diphosphooligosaccharide---protein glycosyltransferase: 121513303, stt3a (121519323), 121523719; dolichyl-diphosphooligosaccharide---protein glycosyltransferase subunit 1 (ribophorin I): rpn1 (121506669); dolichyl-diphosphooligosaccharide---protein glycosyltransferase subunit 2 (ribophorin II): rpn2 (121507521); dolichyl-diphosphooligosaccharide---protein glycosyltransferase subunit DAD1/OST2: dad1 (121519667); dolichyl-diphosphooligosaccharide---protein glycosyltransferase subunit DDOST/WBP1: ddost (121517020).
  ADP + Orthophosphate <=> ATP + H2O. ATP + H2O <=> ADP + Orthophosphate (R00086, EC 3.6.1.15, 3.6.1.5). Catalysed by apyrase: entpd3 (121514258), entpd1 (121528024); nucleoside-triphosphatase: ntpcr (121511231).
  Malonyl-[acyl-carrier protein] + Hexadecanoyl-[acp] <=> 3-Oxostearoyl-[acp]. Hexadecanoyl-[acp] + Malonyl-[acyl-carrier protein] <=> 3-Oxostearoyl-[acp] + Acyl-carrier protein + CO2 (R07762, EC 2.3.1.179, 2.3.1.199). Catalysed by 3-oxoacyl-[acyl-carrier-protein] synthase II: oxsm; elongation of very long chain fatty acids protein 6: elovl6l (121510934), elovl6 (121516715), 121528468.
  Octanoyl-[acp] <=> Octanoic acid. Octanoyl-[acp] + H2O <=> Acyl-carrier protein + Octanoic acid (R08157, EC 3.1.2.21). Catalysed by medium-chain acyl-[acyl-carrier-protein] hydrolase: olah.
  Decanoyl-[acp] <=> Decanoic acid. Decanoyl-[acp] + H2O <=> Acyl-carrier protein + Decanoic acid (R08158, EC 3.1.2.21). Catalysed by medium-chain acyl-[acyl-carrier-protein] hydrolase: olah.
  Tetradecanoyl-[acp] <=> Tetradecanoic acid. Tetradecanoyl-[acp] + H2O <=> Acyl-carrier protein + Tetradecanoic acid (R08159, EC 3.1.2.14). Catalysed by fatty acid synthase, animal type: fasn.
  Hexadecanoyl-[acp] <=> Hexadecanoic acid. Hexadecanoyl-[acp] + H2O <=> Acyl-carrier protein + Hexadecanoic acid (R01706, EC 2.3.1.85). Catalysed by fatty acid synthase, animal type: fasn.
  Hexadecanoic acid <=> Palmitoyl-CoA. Palmitoyl-CoA + H2O <=> CoA + Hexadecanoic acid (R01274, EC 3.1.2.2, 3.1.2.22). Catalysed by acyl-coenzyme A thioesterase 1/2/4: 121515505, 121519809, 121519810, 121520363, 121520714, acot20 (121521830); palmitoyl-protein thioesterase: 121513628, ppt1 (121523925), ppt2b (121524307); acyl-coenzyme A thioesterase 7: acot7 (121517683).
  Palmitoyl-CoA + Retinol <=> CoA + Retinyl palmitate (R02367, EC 2.3.1.76). Catalysed by diacylglycerol O-acyltransferase 1: dgat1b, 121515487, dgat1a.
  Links Retinyl palmitate and Hexadecanoic acid + Retinol. Retinyl palmitate + H2O <=> Retinol + Hexadecanoic acid (R02368, EC 3.1.1.-). Catalysed by patatin-like phospholipase domain-containing protein 4: pnpla4 (121506217).
  Retinol <=> Retinal. Retinol + NAD+ <=> Retinal + NADH + H+ (R02124, EC 1.1.1.1, 1.1.1.105). Catalysed by S-(hydroxymethyl)glutathione dehydrogenase / alcohol dehydrogenase: 121516459, 121516845, 121525763, 121526253, 121526472, 121526678; all-trans-retinol dehydrogenase (NAD+): 121520026; dehydrogenase/reductase SDR family member 7C: dhrs7cb (121528067), 121529088.
  Retinal <=> beta-Carotene. beta-Carotene + Oxygen <=> 2 Retinal (R00032, EC 1.13.11.63). Catalysed by beta-carotene 15,15'-dioxygenase: bco1l (121506263), bco1 (121527513).
  Retinal <=> Retinoate. Retinal + NAD+ + H2O <=> Retinoate + NADH + H+ (R02123, EC 1.2.1.36). Catalysed by retinal dehydrogenase: 121509741, aldh1a2 (121510222), aldh1a3 (121510572).
  Retinoate <=> all-trans-4-Hydroxyretinoic acid. Retinoate + [Reduced NADPH---hemoprotein reductase] + Oxygen <=> all-trans-4-Hydroxyretinoic acid + [Oxidized NADPH---hemoprotein reductase] + H2O (R08392, EC 1.14.14.1, 1.14.14.-). Catalysed by cytochrome P450 family 3 subfamily A: 121507778, 121507903, 121507904, 121508311, 121510858, 121511323, 121518053; cytochrome P450 family 26 subfamily A: cyp26a1 (121527974); cytochrome P450 family 26 subfamily B: cyp26b1 (121504567); cytochrome P450 family 26 subfamily C: cyp26c1 (121511337).
  Retinal <=> Retinoate. Retinal + Oxygen + H2O <=> Retinoate + Hydrogen peroxide (R02125, EC 1.2.3.1). Catalysed by aldehyde oxidase: aox6 (121506461).
  Links Retinol and Retinyl ester. Acyl-CoA + Retinol <=> CoA + Retinyl ester (R02366, EC 2.3.1.76). Catalysed by diacylglycerol O-acyltransferase 1: dgat1b, 121515487, dgat1a.
  Links Retinyl ester and 11-cis-Retinol. Retinyl ester + H2O <=> 11-cis-Retinol + Fatty acid (R08388, EC 3.1.1.64). Catalysed by retinoid isomerohydrolase / lutein isomerase: 121512430, rpe65a (121520043).
  11-cis-Retinol <=> 11-cis-Retinyl palmitate. Palmitoyl-CoA + 11-cis-Retinol <=> CoA + 11-cis-Retinyl palmitate (R08381, EC 2.3.1.76). Catalysed by diacylglycerol O-acyltransferase 1: dgat1b, 121515487, dgat1a.
  11-cis-Retinol <=> 11-cis-Retinyl palmitate. Palmitoylphosphatidylcholine + 11-cis-Retinol <=> 11-cis-Retinyl palmitate + 2-Acyl-sn-glycero-3-phosphocholine (R08389, EC 2.3.1.135). Catalysed by phosphatidylcholine-retinol O-acyltransferase: 121504089, lratb.2 (121504935), lrata (121509047), si:dkey-30k22.5 (121509055).
  Retinol <=> Retinal. Retinol + NADP+ <=> Retinal + NADPH + H+ (R08379, EC 1.1.1.300, 1.1.1.-). Catalysed by short-chain dehydrogenase/reductase 3: dhrs3b (121507446); dehydrogenase/reductase SDR family member 4: dhrs4 (121504583); retinol dehydrogenase 8: 121512634, rdh8a (121529167); retinol dehydrogenase 12: si:ch211-107o10.3 (121509965), crdhl (121513629), 121515322, rdh12 (121525814), 121526968, 121527289, zgc:112332 (121527325), si:dkey-73n8.3 (121527476); retinol dehydrogenase 13: 121528291.
  Links Retinol and Retinyl ester. Phosphatidylcholine + Retinol <=> 2-Acyl-sn-glycero-3-phosphocholine + Retinyl ester (R08387, EC 2.3.1.135). Catalysed by phosphatidylcholine-retinol O-acyltransferase: 121504089, lratb.2, lrata, si:dkey-30k22.5.
  CoA <=> Acyl-carrier protein. CoA + Apo-[acyl-carrier protein] <=> Adenosine 3',5'-bisphosphate + Acyl-carrier protein (R01625, EC 2.7.8.-). Catalysed by 4'-phosphopantetheinyl transferase: aasdhppt (121517658).
  Pantetheine 4'-phosphate <=> Dephospho-CoA. Dephospho-CoA + H2O <=> Pantetheine 4'-phosphate + AMP (R03036, EC 3.6.1.9). Catalysed by ectonucleotide pyrophosphatase/phosphodiesterase family member 1/3: enpp1 (121521328), 121523832.
  Acetyl-CoA <=> Malonyl-CoA. Malonyl-CoA <=> Acetyl-CoA + CO2 (R00233, EC 4.1.1.9). Catalysed by malonyl-CoA decarboxylase: mlycd (121514899).
  Malonyl-CoA <=> Very-long-chain 3-oxoacyl-CoA. Very-long-chain acyl-CoA + Malonyl-CoA <=> Very-long-chain 3-oxoacyl-CoA + CO2 + CoA (R10825, EC 2.3.1.199). Catalysed by elongation of very long chain fatty acids protein 6: elovl6l, elovl6, 121528468; elongation of very long chain fatty acids protein 5: elovl5 (121510921); elongation of very long chain fatty acids protein 1: elovl1b (121512298), elovl1a (121519739); elongation of very long chain fatty acids protein 4: elovl8b (121512371), elovl4a (121513969), elovl8a (121520238), elovl4b (121521207); elongation of very long chain fatty acids protein 7: elovl7a (121510313).
  Acetoacetyl-CoA <=> Acetoacetate. Succinyl-CoA + Acetoacetate <=> Succinate + Acetoacetyl-CoA (R00410, EC 2.8.3.5). Catalysed by 3-oxoacid CoA-transferase: oxct1a (121509943).
  Acetoacetyl-CoA <=> Acetoacetate. ATP + Acetoacetate + CoA <=> AMP + Diphosphate + Acetoacetyl-CoA (R01357, EC 6.2.1.16). Catalysed by acetoacetyl-CoA synthetase: aacs (121510388).
  Cholesterol <=> Cholesterol sulfate. Cholesterol + Sulfate <=> Cholesterol sulfate + H2O (R08941, EC 3.1.6.2). Catalysed by steryl-sulfatase: sts (121506216).
  Cholesterol <=> Cholesterol sulfate. Cholesterol + 3'-Phosphoadenylyl sulfate <=> Cholesterol sulfate + Adenosine 3',5'-bisphosphate (R08977, EC 2.8.2.2). Catalysed by alcohol sulfotransferase: 121513279, 121513280, sult2st2 (121528421).
  Cholesterol <=> 7-Dehydrocholesterol. Cholesterol + Oxygen + NADH + H+ <=> 7-Dehydrocholesterol + NAD+ + 2 H2O (R11007, EC 1.14.19.21). Catalysed by cholesterol 7-desaturase: zgc:92275 (121524811).
  Cholesterol <=> 7-Dehydrocholesterol. Cholesterol + Oxygen + NADPH + H+ <=> 7-Dehydrocholesterol + NADP+ + 2 H2O (R11008, EC 1.14.19.21). Catalysed by cholesterol 7-desaturase: zgc:92275.
  3alpha,7alpha-Dihydroxy-5beta-cholestane <=> 3alpha,7alpha,12alpha-Trihydroxy-5beta-cholestane. 3alpha,7alpha-Dihydroxy-5beta-cholestane + [Reduced NADPH---hemoprotein reductase] + Oxygen <=> 3alpha,7alpha,12alpha-Trihydroxy-5beta-cholestane + [Oxidized NADPH---hemoprotein reductase] + H2O (R07204, EC 1.14.14.139). Catalysed by sterol 12-alpha-hydroxylase: 121519631.
  Episterol <=> 5,7,24(28)-Ergostatrienol. Episterol + 2 Ferrocytochrome b5 + Oxygen + 2 H+ <=> 5,7,24(28)-Ergostatrienol + 2 Ferricytochrome b5 + 2 H2O (R07505). Catalysed by Delta7-sterol 5-desaturase: 121514677, 121518327.
  Carnosine <=> beta-Alanyl-N(pi)-methyl-L-histidine. S-Adenosyl-L-methionine + Carnosine <=> S-Adenosyl-L-homocysteine + beta-Alanyl-N(pi)-methyl-L-histidine (R02144, EC 2.1.1.22). Catalysed by carnosine N-methyltransferase: carnmt1 (121510389).
  beta-Alanine <=> Carnosine. Carnosine + H2O <=> beta-Alanine + L-Histidine (R01166, EC 3.4.13.18). Catalysed by cytosolic nonspecific dipeptidase: cndp2 (121523195).
  3-Oxopropanoate <=> beta-Alanine. beta-Alanine + 2-Oxoglutarate <=> 3-Oxopropanoate + L-Glutamate (R00908, EC 2.6.1.19). Catalysed by 4-aminobutyrate aminotransferase / (S)-3-amino-2-methylpropionate transaminase: abat.
  Propanoyl-CoA <=> (S)-Methylmalonyl-CoA. (S)-Methylmalonyl-CoA <=> Propanoyl-CoA + CO2 (R00923, EC 4.1.1.-). Catalysed by ethylmalonyl-CoA/methylmalonyl-CoA decarboxylase: echdc1 (121513091).
  Methylmalonate <=> (R)-Methylmalonyl-CoA. Methylmalonate + CoA + ATP <=> (R)-Methylmalonyl-CoA + AMP + Diphosphate (R03383, EC 6.2.1.-). Catalysed by malonyl-CoA/methylmalonyl-CoA synthetase: acsf3 (121510882).
  Propanoyl-CoA <=> 2-Methylacetoacetyl-CoA. Propanoyl-CoA + Acetyl-CoA <=> CoA + 2-Methylacetoacetyl-CoA (R00927, EC 2.3.1.16). Catalysed by acetyl-CoA acyltransferase 2: acaa2; acetyl-CoA acyltransferase: hadhb.
  Propanoyl-CoA <=> Enzyme N6-(S-propyldihydrolipoyl)lysine. Propanoyl-CoA + Enzyme N6-(dihydrolipoyl)lysine <=> CoA + Enzyme N6-(S-propyldihydrolipoyl)lysine (R10998, EC 2.3.1.168). Catalysed by 2-oxoisovalerate dehydrogenase E2 component (dihydrolipoyl transacylase): dbt.
  2,5-Dichloro-4-oxohex-2-enedioate <=> 2,5-Dichloro-carboxymethylenebut-2-en-4-olide. 2,5-Dichloro-carboxymethylenebut-2-en-4-olide + H2O <=> 2,5-Dichloro-4-oxohex-2-enedioate (R06835, EC 3.1.1.45). Catalysed by carboxymethylenebutenolidase: cmbl (121527300).
  L-Glutamate <=> L-Glutamine. L-Glutamine + H2O <=> L-Glutamate + Ammonia (R00256, EC 3.5.1.2, 6.3.5.5). Catalysed by glutaminase: glsa (121506227), glsl (121515401), gls2a (121517232), 121522340, gls2b (121529545); carbamoyl-phosphate synthase / aspartate carbamoyltransferase / dihydroorotase: cad.
  2-Oxoglutaramate <=> 2-Oxoglutarate. 2-Oxoglutaramate + H2O <=> 2-Oxoglutarate + Ammonia (R00269, EC 3.5.1.3). Catalysed by omega-amidase: nit2 (121511818).
  L-Glutamate <=> (S)-1-Pyrroline-5-carboxylate. (S)-1-Pyrroline-5-carboxylate + NAD+ + 2 H2O <=> L-Glutamate + NADH + H+ (R00707, EC 1.2.1.88). Catalysed by 1-pyrroline-5-carboxylate dehydrogenase: aldh4a1.
  2-Oxoglutarate <=> L-Glutamate. L-Glutamate + NAD+ + H2O <=> 2-Oxoglutarate + Ammonia + NADH + H+ (R00243, EC 1.4.1.3). Catalysed by glutamate dehydrogenase (NAD(P)+): 121510820, glud1b.
  Glycine + 2-Oxoglutarate <=> Glyoxylate + L-Glutamate. Glycine + H2O + Oxygen <=> Glyoxylate + Ammonia + Hydrogen peroxide (R00366, EC 1.4.3.3). Catalysed by D-amino-acid oxidase: 121509370.
  Glyoxylate <=> Glycolate. Glycolate + NADP+ <=> Glyoxylate + NADPH + H+ (R00465, EC 1.1.1.79). Catalysed by glyoxylate/hydroxypyruvate reductase: grhprb, grhpra.
  Glyoxylate <=> (4R)-4-Hydroxy-2-oxoglutarate. (4R)-4-Hydroxy-2-oxoglutarate <=> Pyruvate + Glyoxylate (R00471, EC 4.1.3.16). Catalysed by 4-hydroxy-2-oxoglutarate aldolase: hoga1 (121508633).
  (4R)-4-Hydroxy-2-oxoglutarate <=> L-erythro-4-Hydroxyglutamate. L-erythro-4-Hydroxyglutamate + 2-Oxoglutarate <=> (4R)-4-Hydroxy-2-oxoglutarate + L-Glutamate (R05052, EC 2.6.1.1). Catalysed by aspartate aminotransferase, cytoplasmic: 121508588, got1l1, got1; aspartate aminotransferase, mitochondrial: got2b.
  L-erythro-4-Hydroxyglutamate <=> L-1-Pyrroline-3-hydroxy-5-carboxylate. L-1-Pyrroline-3-hydroxy-5-carboxylate + NAD+ + 2 H2O <=> L-erythro-4-Hydroxyglutamate + NADH + H+ (R04444, EC 1.2.1.88). Catalysed by 1-pyrroline-5-carboxylate dehydrogenase: aldh4a1.
  L-erythro-4-Hydroxyglutamate <=> L-1-Pyrroline-3-hydroxy-5-carboxylate. L-1-Pyrroline-3-hydroxy-5-carboxylate + NADP+ + 2 H2O <=> L-erythro-4-Hydroxyglutamate + NADPH + H+ (R04445, EC 1.2.1.88). Catalysed by 1-pyrroline-5-carboxylate dehydrogenase: aldh4a1.
  L-erythro-4-Hydroxyglutamate <=> L-4-Hydroxyglutamate semialdehyde. L-erythro-4-Hydroxyglutamate + NADH + H+ <=> L-4-Hydroxyglutamate semialdehyde + NAD+ + H2O (R05051, EC 1.2.1.88). Catalysed by 1-pyrroline-5-carboxylate dehydrogenase: aldh4a1.
  L-Serine + Glyoxylate <=> Glycine + Hydroxypyruvate. L-Serine + Pyruvate <=> Hydroxypyruvate + L-Alanine (R00585, EC 2.6.1.51). Catalysed by alanine-glyoxylate transaminase / serine-glyoxylate transaminase / serine-pyruvate transaminase: agxta, agxtb.
  Pyridoxine <=> Pyridoxine phosphate. ATP + Pyridoxine <=> ADP + Pyridoxine phosphate (R01909, EC 2.7.1.35). Catalysed by pyridoxine kinase: pdxkb (121511153), pdxka (121522680).
  Pyridoxine <=> Pyridoxine phosphate. Pyridoxine + Orthophosphate <=> Pyridoxine phosphate + H2O (R01911, EC 3.1.3.74). Catalysed by pyridoxal phosphatase: 121510334; pyridoxal phosphate phosphatase PHOSPHO2: phospho2 (121514890).
  Hydroxypyruvate <=> 2-Hydroxy-3-oxopropanoate (R01394, EC 5.3.1.22). Catalysed by hydroxypyruvate isomerase: hyi (121512459).
  Glycine <=> L-2-Amino-3-oxobutanoic acid. Acetyl-CoA + Glycine <=> CoA + L-2-Amino-3-oxobutanoic acid (R00371, EC 2.3.1.29). Catalysed by glycine C-acetyltransferase: gcat (121529118).
  Glycine <=> L-Threonine. L-Threonine <=> Glycine + Acetaldehyde (R00751, EC 4.1.2.48). Catalysed by threonine aldolase: tha1 (121527847), 121527849.
  L-Threonine <=> L-2-Amino-3-oxobutanoic acid. L-Threonine + NAD+ <=> L-2-Amino-3-oxobutanoic acid + NADH + H+ (R01465, EC 1.1.1.103). Catalysed by threonine 3-dehydrogenase: tdh (121521618), tdh2 (121526610).
  L-Aspartate <=> N-Acetyl-L-aspartate. Acetyl-CoA + L-Aspartate <=> CoA + N-Acetyl-L-aspartate (R00487, EC 2.3.1.17). Catalysed by aspartate N-acetyltransferase: aspnat (121504208), 121508652.
  L-Aspartate <=> N-Acetyl-L-aspartate. N-Acetyl-L-aspartate + H2O <=> Acetate + L-Aspartate (R00488, EC 3.5.1.15). Catalysed by aspartoacylase: aspa (121519315).
  D-Aspartate <=> Oxaloacetate. D-Aspartate + H2O + Oxygen <=> Oxaloacetate + Ammonia + Hydrogen peroxide (R00359, EC 1.4.3.1). Catalysed by D-aspartate oxidase: ddo (121525862).
  Acetate <=> Acetyl adenylate. ATP + Acetate <=> Diphosphate + Acetyl adenylate (R00316, EC 6.2.1.1). Catalysed by acetyl-CoA synthetase: 121511249, 121517791, acss2l, 121521098.
  Acetyl adenylate <=> Acetyl-CoA. Acetyl adenylate + CoA <=> AMP + Acetyl-CoA (R00236, EC 6.2.1.1). Catalysed by acetyl-CoA synthetase: 121511249, 121517791, acss2l, 121521098.
  Acetaldehyde <=> Acetate. Acetaldehyde + NAD+ + H2O <=> Acetate + NADH + H+ (R00710, EC 1.2.1.3). Catalysed by aldehyde dehydrogenase (NAD+): aldh16a1, 121513596, 121518780, 121518974, 121522990, 121527347; aldehyde dehydrogenase family 9 member A1: aldh9a1a.1, aldh9a1b; aldehyde dehydrogenase family 7 member A1: aldh7a1.
  Acetaldehyde <=> Acetate. Acetaldehyde + NADP+ + H2O <=> Acetate + NADPH + H+ (R00711, EC 1.2.1.5). Catalysed by aldehyde dehydrogenase (NAD(P)+): aldh3b4, aldh3b1.
  Pyruvate <=> (R)-Lactate. (R)-Lactate + 2 Ferricytochrome c <=> Pyruvate + 2 Ferrocytochrome c + 2 H+ (R00197, EC 1.1.2.4). Catalysed by D-lactate dehydrogenase (cytochrome): ldhd (121515209).
  Acetyl phosphate <=> Acetate. Acetyl phosphate + H2O <=> Acetate + Orthophosphate (R00317, EC 3.6.1.7). Catalysed by acylphosphatase: 121511421.
  Pyruvate <=> Acetyl-CoA. Pyruvate + CoA + NAD+ <=> Acetyl-CoA + CO2 + NADH + H+ (R00209, EC 1.2.1.104). Catalysed by pyruvate dehydrogenase E1 component subunit alpha: pdha1a (121518884), pdha1b (121527142); pyruvate dehydrogenase E1 component subunit beta: pdhb (121507280); dihydrolipoyl dehydrogenase: dldh; pyruvate dehydrogenase E2 component (dihydrolipoyllysine-residue acetyltransferase): dlat (121519151).
  Pyruvate <=> (S)-Lactate. (S)-Lactate + NAD+ <=> Pyruvate + NADH + H+ (R00703, EC 1.1.1.27). Catalysed by L-lactate dehydrogenase: ldhba (121505455), ldha (121514428), ldhbb (121515589).
  Pyruvate <=> L-Cysteine. L-Cysteine + H2O <=> Hydrogen sulfide + Pyruvate + Ammonia (R00782, EC 4.4.1.1, 4.4.1.13). Catalysed by kynurenine---oxoglutarate transaminase / cysteine-S-conjugate beta-lyase / glutamine---phenylpyruvate transaminase: 121512663, kyat1, 121525476; cystathionine gamma-lyase: 121511790, 121512574.
  L-Cystine <=> Thiocysteine. L-Cystine + H2O <=> Pyruvate + Ammonia + Thiocysteine (R02408, EC 4.4.1.1, 4.4.1.13). Catalysed by kynurenine---oxoglutarate transaminase / cysteine-S-conjugate beta-lyase / glutamine---phenylpyruvate transaminase: 121512663, kyat1, 121525476; cystathionine gamma-lyase: 121511790, 121512574.
  L-Cysteate <=> 3-Sulfopyruvate. L-Cysteate + 2-Oxoglutarate <=> 3-Sulfopyruvate + L-Glutamate (R02433, EC 2.6.1.1). Catalysed by aspartate aminotransferase, cytoplasmic: 121508588, got1l1, got1; aspartate aminotransferase, mitochondrial: got2b.
  Pyruvate <=> Mercaptopyruvate. Mercaptopyruvate + Thioredoxin <=> Hydrogen sulfide + Pyruvate + Thioredoxin disulfide (R03105, EC 2.8.1.2). Catalysed by thiosulfate/3-mercaptopyruvate sulfurtransferase: 121503796, 121503797, 121507721, 121529200.
  Mercaptopyruvate <=> L-Cysteine. L-Cysteine + 2-Oxoglutarate <=> Mercaptopyruvate + L-Glutamate (R00895, EC 2.6.1.3). Catalysed by cysteine transaminase: zgc:110843 (121516414).
  3-Sulfinylpyruvate <=> 3-Sulfino-L-alanine. 3-Sulfino-L-alanine + 2-Oxoglutarate <=> 3-Sulfinylpyruvate + L-Glutamate (R02619, EC 2.6.1.1). Catalysed by aspartate aminotransferase, cytoplasmic: 121508588, got1l1, got1; aspartate aminotransferase, mitochondrial: got2b.
  3-Sulfino-L-alanine <=> L-Cysteine. L-Cysteine + Oxygen <=> 3-Sulfino-L-alanine (R00893, EC 1.13.11.20). Catalysed by cysteine dioxygenase: cdo1 (121510150).
  L-Cysteine + [Enzyme]-cysteine <=> [Enzyme]-S-sulfanylcysteine. [Enzyme]-cysteine + L-Cysteine <=> [Enzyme]-S-sulfanylcysteine + L-Alanine (R07460, EC 2.8.1.7). Catalysed by cysteine desulfurase: nfs1 (121506882).
  3-Sulfino-L-alanine <=> Hypotaurine. 3-Sulfino-L-alanine <=> Hypotaurine + CO2 (R02466, EC 4.1.1.15). Catalysed by glutamate decarboxylase: 121519843, 121519991, 121523071, gad2.
  Taurine <=> L-Cysteate. L-Cysteate <=> Taurine + CO2 (R01682, EC 4.1.1.15). Catalysed by glutamate decarboxylase: 121519843, 121519991, 121523071, gad2.
  Hypotaurine <=> Taurine. Hypotaurine + NADPH + H+ + Oxygen <=> Taurine + NADP+ + H2O (R12959, EC 1.8.1.-). Catalysed by dimethylaniline monooxygenase (N-oxide forming) / hypotaurine monooxygenase: 121511732, 121511733, 121512486.
  Mercaptopyruvate <=> L-Cysteine. L-Cysteine + 2-Oxoglutarate <=> Mercaptopyruvate + Glutamate (R00896, EC 2.6.1.1). Catalysed by aspartate aminotransferase, cytoplasmic: 121508588, got1l1, got1; aspartate aminotransferase, mitochondrial: got2b.
  Phosphoenolpyruvate <=> Pyruvate. Nucleoside triphosphate + Pyruvate <=> NDP + Phosphoenolpyruvate (R02320, EC 2.7.1.40). Catalysed by pyruvate kinase: pklr, 121515738, pkma.
  Oxaloacetate <=> L-Aspartate. L-Aspartate + H2O + Oxygen <=> Oxaloacetate + Ammonia + Hydrogen peroxide (R00357, EC 1.4.3.2). Catalysed by L-amino-acid oxidase: 121504363, 121504400, 121504402, 121504874, 121505065, 121505066, il4i1.
  2-Oxoglutarate <=> Succinyl-CoA. 2-Oxoglutarate + CoA + NAD+ <=> Succinyl-CoA + CO2 + NADH + H+ (R08549, EC 1.2.1.105). Catalysed by 2-oxoglutarate dehydrogenase E1 component: ogdha, ogdhl, ogdhb; dihydrolipoyl dehydrogenase: dldh; 2-oxoglutarate dehydrogenase E2 component (dihydrolipoamide succinyltransferase): 121521859, dlst.
  D-Glutamate <=> D-Glutamine. D-Glutamine + H2O <=> D-Glutamate + Ammonia (R01579, EC 3.5.1.2). Catalysed by glutaminase: glsa, glsl, gls2a, 121522340, gls2b.
  D-Glutamate <=> 5-Oxo-D-proline. D-Glutamate <=> 5-Oxo-D-proline + H2O (R01583, EC 4.2.1.48). Catalysed by D-glutamate cyclase: 121526235, 121526683.
  trans,trans-Farnesyl diphosphate <=> Squalene. 2 trans,trans-Farnesyl diphosphate + NADPH + H+ <=> Squalene + 2 Diphosphate + NADP+ (R06223, EC 2.5.1.21). Catalysed by farnesyl-diphosphate farnesyltransferase: fdft1.
  Lanosterol <=> 4,4-Dimethyl-5alpha-cholesta-8,14,24-trien-3beta-ol. Lanosterol + 6 Reduced ferredoxin + 6 H+ + 3 Oxygen <=> 4,4-Dimethyl-5alpha-cholesta-8,14,24-trien-3beta-ol + Formate + 6 Oxidized ferredoxin + 4 H2O (R12323, EC 1.14.15.36). Catalysed by sterol 14alpha-demethylase: cyp51a1.
  Zymosterol <=> 5alpha-Cholesta-7,24-dien-3beta-ol (R04804, EC 5.3.3.5). Catalysed by cholestenol Delta-isomerase: 121518097.
  2-Methylpropanoyl-CoA <=> 2-Methylprop-2-enoyl-CoA. 2-Methylpropanoyl-CoA + Acceptor <=> 2-Methylprop-2-enoyl-CoA + Reduced acceptor (R02661, EC 1.3.8.1, 1.3.8.5, 1.3.8.7, 1.3.99.-). Catalysed by butyryl-CoA dehydrogenase: acads; acyl-CoA dehydrogenase: acadm; short-chain 2-methylacyl-CoA dehydrogenase: acadsb; isobutyryl-CoA dehydrogenase: acad8 (121515238).
  2-Methylprop-2-enoyl-CoA <=> (S)-3-Hydroxyisobutyryl-CoA. 2-Methylprop-2-enoyl-CoA + H2O <=> (S)-3-Hydroxyisobutyryl-CoA (R04224, EC 4.2.1.17). Catalysed by enoyl-CoA hydratase: echs1; enoyl-CoA hydratase / 3-hydroxyacyl-CoA dehydrogenase / 3,2-trans-enoyl-CoA isomerase: ehhadh; enoyl-CoA hydratase / long-chain 3-hydroxyacyl-CoA dehydrogenase: hadhaa, hadhab.
  (S)-3-Hydroxyisobutyryl-CoA <=> (S)-3-Hydroxyisobutyrate. (S)-3-Hydroxyisobutyryl-CoA + H2O <=> CoA + (S)-3-Hydroxyisobutyrate (R05064, EC 3.1.2.4). Catalysed by 3-hydroxyisobutyryl-CoA hydrolase: hibch.
  (S)-3-Hydroxyisobutyrate <=> (S)-Methylmalonate semialdehyde. (S)-3-Hydroxyisobutyrate + NAD+ <=> (S)-Methylmalonate semialdehyde + NADH + H+ (R05066, EC 1.1.1.31). Catalysed by 3-hydroxyisobutyrate dehydrogenase: hibadhb (121512987), hibadha (121524260).
  (S)-Methylmalonate semialdehyde <=> Propanoyl-CoA. (S)-Methylmalonate semialdehyde + CoA + NAD+ <=> Propanoyl-CoA + CO2 + NADH + H+ (R00935, EC 1.2.1.27). Catalysed by malonate-semialdehyde dehydrogenase (acetylating) / methylmalonate-semialdehyde dehydrogenase: 121521936, aldh6a1.
  (S)-Methylmalonate semialdehyde <=> Methylmalonate. (S)-Methylmalonate semialdehyde + NAD+ + H2O <=> Methylmalonate + NADH + H+ (R03869, EC 1.2.1.3). Catalysed by aldehyde dehydrogenase (NAD+): aldh16a1, 121513596, 121518780, 121518974, 121522990, 121527347; aldehyde dehydrogenase family 9 member A1: aldh9a1a.1, aldh9a1b; aldehyde dehydrogenase family 7 member A1: aldh7a1.
  (S)-Methylmalonate semialdehyde <=> Methylmalonate. Methylmalonate + Hydrogen peroxide <=> (S)-Methylmalonate semialdehyde + Oxygen + H2O (R03871, EC 1.2.3.1). Catalysed by aldehyde oxidase: aox6.
  (S)-Methylmalonate semialdehyde <=> L-3-Aminoisobutanoate. L-3-Aminoisobutanoate + 2-Oxoglutarate <=> (S)-Methylmalonate semialdehyde + L-Glutamate (R04188, EC 2.6.1.22). Catalysed by 4-aminobutyrate aminotransferase / (S)-3-amino-2-methylpropionate transaminase: abat.
  2-Methylpropanoyl-CoA <=> [Dihydrolipoyllysine-residue (2-methylpropanoyl)transferase] S-(2-methylpropanoyl)dihydrolipoyllysine. 2-Methylpropanoyl-CoA + Enzyme N6-(dihydrolipoyl)lysine <=> CoA + [Dihydrolipoyllysine-residue (2-methylpropanoyl)transferase] S-(2-methylpropanoyl)dihydrolipoyllysine (R02662, EC 2.3.1.168). Catalysed by 2-oxoisovalerate dehydrogenase E2 component (dihydrolipoyl transacylase): dbt.
  (9Z,12Z,15Z)-Octadecatrienoic acid <=> Phosphatidylcholine. Phosphatidylcholine + H2O <=> 1-Acyl-sn-glycero-3-phosphocholine + (9Z,12Z,15Z)-Octadecatrienoic acid (R07859, EC 3.1.1.4). Catalysed by secretory phospholipase A2: pla2g12a (121508512), 121508778, 121509807, 121509808, 121510258, pla2g12b (121511087), proca1 (121516893), pla2g3 (121524747), 121525524, pla2g10 (121529587); phospholipase B1, membrane-associated: 121521159, plb1 (121526345); cytosolic phospholipase A2: 121503972, pla2g4ab (121511975), 121529060, 121529061, 121529063; calcium-independent phospholipase A2: pla2g6 (121508835); HRAS-like suppressor 3: plaat1l (121506163), 121516197, 121526468.
  Phosphatidylcholine <=> Phosphatidate. Phosphatidylcholine + H2O <=> Phosphatidate + Choline (R01310, EC 3.1.4.4). Catalysed by phospholipase D1/2: pld2 (121518590), pld1a (121526084), pld1b (121527253); phospholipase D3/4: 121525836, pld3 (121526175).
  Phosphatidylcholine <=> Phosphatidylserine. Phosphatidylcholine + L-Serine <=> Phosphatidylserine + Choline (R07377). Catalysed by phosphatidylserine synthase 1: ptdss1a (121514319), ptdss1b (121524430).
  (9Z,12Z,15Z)-Octadecatrienoic acid <=> Phosphatidylcholine. Phosphatidylcholine + H2O <=> 2-Acyl-sn-glycero-3-phosphocholine + (9Z,12Z,15Z)-Octadecatrienoic acid (R07860, EC 3.1.1.32). Catalysed by HRAS-like suppressor 3: plaat1l, 121516197, 121526468.

Name of this pathway: Metabolic pathways - Cheilinus undulatus (humphead wrasse)
KEGG pathway cud01100
